One subsystem of lane122s000544_bin.1.s (franciscozorrilla/soil_auxo), a genome-scale metabolic model of an organism or community that the file does not name: 99 reactions and 13 genes.
The model file names no subsystems; reactions are grouped by the subsystem or pathway that their identifiers have in BiGG, VMH, KEGG or MetaCyc, so a group may be only a fragment of its pathway.

reaction | equation | compartment | EC | gene rule | PMID
2-acyl-glycerophospho-ethanolamine acyltransferase (n-C14:0) | 2-Acyl-sn-glycero-3-phosphoethanolamine (n-C14:0) + ATP + Tetradecanoate (n-C14:0) => AMP + Phosphatidylethanolamine (ditetradecanoyl, n-C14:0) + Diphosphate | cytosol | - | NODE_7_length_171941_cov_135_889895_34 | -
2-acyl-glycerophospho-ethanolamine acyltransferase (n-C16:0) | 2-Acyl-sn-glycero-3-phosphoethanolamine (n-C16:0) + ATP + Hexadecanoate (n-C16:0) => AMP + Phosphatidylethanolamine (dihexadecanoyl, n-C16:0) + Diphosphate | cytosol | 2.3.1.40 | NODE_7_length_171941_cov_135_889895_34 | -
2-acyl-glycerophospho-ethanolamine acyltransferase (n-C18:0) | 2-Acyl-sn-glycero-3-phosphoethanolamine (n-C18:0) + ATP + Octadecanoate (n-C18:0) => AMP + Phosphatidylethanolamine (dioctadecanoyl, n-C18:0) + Diphosphate | cytosol | 2.3.1.40 | NODE_7_length_171941_cov_135_889895_34 | -
2-acyl-glycerophospho-ethanolamine acyltransferase (n-C18:1) | 2-Acyl-sn-glycero-3-phosphoethanolamine (n-C18:1) + ATP + Octadecenoate (n-C18:1) => AMP + Phosphatidylethanolamine (dioctadec-11-enoyl, n-C18:1) + Diphosphate | cytosol | - | NODE_7_length_171941_cov_135_889895_34 | -
2-acyl-glycerophospho-glycerol acyltransferase (n-C14:0) | 2-Acyl-sn-glycero-3-phosphoglycerol (n-C14:0) + ATP + Tetradecanoate (n-C14:0) => AMP + Phosphatidylglycerol (ditetradecanoyl, n-C14:0) + Diphosphate | cytosol | - | NODE_7_length_171941_cov_135_889895_34 | -
2-acyl-glycerophospho-glycerol acyltransferase (n-C16:0) | 2-Acyl-sn-glycero-3-phosphoglycerol (n-C16:0) + ATP + Hexadecanoate (n-C16:0) => AMP + Phosphatidylglycerol (dihexadecanoyl, n-C16:0) + Diphosphate | cytosol | - | NODE_7_length_171941_cov_135_889895_34 | -
Cardiolipin synthase (n-C16:0) | 2 Phosphatidylglycerol (dihexadecanoyl, n-C16:0) <=> Cardiolipin (tetrahexadecanoyl, n-C16:0) + Glycerol | cytosol | - | NODE_5_length_214661_cov_128_368676_86 | -
CLS | CDP-1,2-dihexadecanoylglycerol + Phosphatidylglycerol (dihexadecanoyl, n-C16:0) <=> Cardiolipin (tetrahexadecanoyl, n-C16:0) + CMP + H+ | cytosol | - | - | -
2-acyl-glycerophospho-glycerol acyltransferase (n-C18:0) | 2-Acyl-sn-glycero-3-phosphoglycerol (n-C18:0) + ATP + Octadecanoate (n-C18:0) => AMP + Phosphatidylglycerol (dioctadecanoyl, n-C18:0) + Diphosphate | cytosol | - | NODE_7_length_171941_cov_135_889895_34 | -
2-acyl-glycerophospho-glycerol acyltransferase (n-C18:1) | 2-Acyl-sn-glycero-3-phosphoglycerol (n-C18:1) + ATP + Octadecenoate (n-C18:1) => AMP + Phosphatidylglycerol (dioctadec-11-enoyl, n-C18:1) + Diphosphate | cytosol | - | NODE_7_length_171941_cov_135_889895_34 | -
Acyl-(acyl carrier protein):phosphate acyltransferase (C12:0) | Dodecanoyl-ACP (n-C12:0ACP) + H+ + Phosphate => Acyl carrier protein + Dodecanoly-phosphate (n-C12:0) | cytosol | - | NODE_2_length_1020987_cov_112_926153_476 or NODE_2_length_1020987_cov_112_926153_479 | -
Acyl-phosphate:glycerol-3-phosphate acyltransferase (C12:0) | Dodecanoly-phosphate (n-C12:0) + Glycerol 3-phosphate => 1-dodecanoyl-sn-glycerol 3-phosphate + H+ + Phosphate | cytosol | - | NODE_1_length_2128098_cov_95_834538_1427 | -
1-tetradecanoyl-sn-glycerol 3-phosphate O-acyltransferase (n-C12:0) | 1-dodecanoyl-sn-glycerol 3-phosphate + Dodecanoyl-ACP (n-C12:0ACP) => Acyl carrier protein + 1,2-didodecanoyl-sn-glycerol 3-phosphate | cytosol | 2.3.1.51 | NODE_1_length_2128098_cov_95_834538_1224 | -
CDP-diacylglycerol synthetase (n-C12:0) | CTP + H+ + 1,2-didodecanoyl-sn-glycerol 3-phosphate => CDP-1,2-didodecanoylglycerol + Diphosphate | cytosol | 2.7.7.41 | NODE_3_length_522466_cov_129_572600_368 | -
Phosphatidylglycerol synthase (n-C12:0) | CDP-1,2-didodecanoylglycerol + Glycerol 3-phosphate => CMP + H+ + Phosphatidylglycerophosphate (didodecanoyl, n-C12:0) | cytosol | 2.7.8.5 | - | -
Phosphatidate phosphatase (n-C12:0) | H2O + 1,2-didodecanoyl-sn-glycerol 3-phosphate => 1,2-Diacyl-sn-glycerol (didodecanoyl, n-C12:0) + Phosphate | cytosol | - | - | -
Diacylglycerol kinase (n-C12:0) | 1,2-Diacyl-sn-glycerol (didodecanoyl, n-C12:0) + ATP => ADP + H+ + 1,2-didodecanoyl-sn-glycerol 3-phosphate | cytosol | - | NODE_2_length_1020987_cov_112_926153_945 or NODE_6_length_206588_cov_133_934832_35 | -
Acyl-(acyl carrier protein):phosphate acyltransferase (C14:1) | H+ + Phosphate + Cis-tetradec-7-enoyl-[acyl-carrier protein] (n-C14:1) => Acyl carrier protein + Tetradecanoyl-phosphate (n-C14:1) | cytosol | - | NODE_2_length_1020987_cov_112_926153_476 or NODE_2_length_1020987_cov_112_926153_479 | -
Acyl-phosphate:glycerol-3-phosphate acyltransferase (C14:1) | Glycerol 3-phosphate + Tetradecanoyl-phosphate (n-C14:1) => 1-tetradec-7-enoyl-sn-glycerol 3-phosphate + H+ + Phosphate | cytosol | - | NODE_1_length_2128098_cov_95_834538_1427 | -
1-tetradec-7-enoyl-sn-glycerol 3-phosphate O-acyltransferase (n-C14:1) | 1-tetradec-7-enoyl-sn-glycerol 3-phosphate + Cis-tetradec-7-enoyl-[acyl-carrier protein] (n-C14:1) => Acyl carrier protein + 1,2-ditetradec-7-enoyl-sn-glycerol 3-phosphate | cytosol | 2.3.1.51 | - | -
CDP-diacylglycerol synthetase (n-C14:1) | CTP + H+ + 1,2-ditetradec-7-enoyl-sn-glycerol 3-phosphate => CDP-1,2-ditetradec-7-enoylglycerol + Diphosphate | cytosol | 2.7.7.41 | - | -
Phosphatidylglycerol synthase (n-C14:1) | CDP-1,2-ditetradec-7-enoylglycerol + Glycerol 3-phosphate => CMP + H+ + Phosphatidylglycerophosphate (ditetradec-7-enoyl, n-C14:1) | cytosol | - | - | -
Phosphatidate phosphatase (n-C14:1) | H2O + 1,2-ditetradec-7-enoyl-sn-glycerol 3-phosphate => 1,2-Diacyl-sn-glycerol (ditetradec-7-enoyl, n-C14:1) + Phosphate | cytosol | - | - | -
Diacylglycerol kinase (n-C14:1) | 1,2-Diacyl-sn-glycerol (ditetradec-7-enoyl, n-C14:1) + ATP => ADP + H+ + 1,2-ditetradec-7-enoyl-sn-glycerol 3-phosphate | cytosol | - | NODE_6_length_206588_cov_133_934832_35 | -
Acyl-(acyl carrier protein):phosphate acyltransferase (C16:1) | H+ + Cis-hexadec-9-enoyl-[acyl-carrier protein] (n-C16:1) + Phosphate => Acyl carrier protein + Hexadecanoyl-phosphate (n-C16:1) | cytosol | - | NODE_2_length_1020987_cov_112_926153_476 or NODE_2_length_1020987_cov_112_926153_479 | -
Acyl-phosphate:glycerol-3-phosphate acyltransferase (C16:1) | Glycerol 3-phosphate + Hexadecanoyl-phosphate (n-C16:1) => 1-hexadec-9-enoyl-sn-glycerol 3-phosphate + H+ + Phosphate | cytosol | - | NODE_1_length_2128098_cov_95_834538_1427 | -
1-hexadec-7-enoyl-sn-glycerol 3-phosphate O-acyltransferase (n-C16:1) | 1-hexadec-9-enoyl-sn-glycerol 3-phosphate + Cis-hexadec-9-enoyl-[acyl-carrier protein] (n-C16:1) => Acyl carrier protein + 1,2-dihexadec-9-enoyl-sn-glycerol 3-phosphate | cytosol | 2.3.1.51 | NODE_1_length_2128098_cov_95_834538_1224 | -
CDP-diacylglycerol synthetase (n-C16:1) | CTP + H+ + 1,2-dihexadec-9-enoyl-sn-glycerol 3-phosphate => CDP-1,2-dihexadec-9-enoylglycerol + Diphosphate | cytosol | 2.7.7.41 | NODE_3_length_522466_cov_129_572600_368 | -
Phosphatidylglycerol synthase (n-C16:1) | CDP-1,2-dihexadec-9-enoylglycerol + Glycerol 3-phosphate => CMP + H+ + Phosphatidylglycerophosphate (dihexadec-9-enoyl, n-C16:1) | cytosol | 2.7.8.5 | - | -
Phosphatidate phosphatase (n-C16:1) | H2O + 1,2-dihexadec-9-enoyl-sn-glycerol 3-phosphate => 1,2-Diacyl-sn-glycerol (dihexadec-9-enoyl, n-C16:1) + Phosphate | cytosol | - | - | -
Diacylglycerol kinase (n-C16:1) | 1,2-Diacyl-sn-glycerol (dihexadec-9-enoyl, n-C16:1) + ATP => ADP + H+ + 1,2-dihexadec-9-enoyl-sn-glycerol 3-phosphate | cytosol | - | NODE_2_length_1020987_cov_112_926153_945 or NODE_6_length_206588_cov_133_934832_35 | -
Aldose reductase (acetol) | Acetol cytosol + H+ + Nicotinamide adenine dinucleotide - reduced => (R)-Propane-1,2-diol + Nicotinamide adenine dinucleotide | cytosol | - | - | -
Diacylglycerol kinase (n-C14:0) | 1,2-Diacyl-sn-glycerol (ditetradecanoyl, n-C14:0) + ATP => ADP + H+ + 1,2-ditetradecanoyl-sn-glycerol 3-phosphate | cytosol | - | NODE_2_length_1020987_cov_112_926153_945 or NODE_6_length_206588_cov_133_934832_35 | -
CDP-diacylglycerol synthetase (n-C14:0) | CTP + H+ + 1,2-ditetradecanoyl-sn-glycerol 3-phosphate => CDP-1,2-ditetradecanoylglycerol + Diphosphate | cytosol | 2.7.7.41 | NODE_3_length_522466_cov_129_572600_368 | -
Phosphatidylglycerol synthase (n-C14:0) | CDP-1,2-ditetradecanoylglycerol + Glycerol 3-phosphate => CMP + H+ + Phosphatidylglycerophosphate (ditetradecanoyl, n-C14:0) | cytosol | - | - | -
Diacylglycerol kinase (n-C16:0) | 1,2-Diacyl-sn-glycerol (dihexadecanoyl, n-C16:0) + ATP => ADP + H+ + 1,2-dihexadecanoyl-sn-glycerol 3-phosphate | cytosol | 2.7.1.107 | NODE_2_length_1020987_cov_112_926153_945 or NODE_6_length_206588_cov_133_934832_35 | -
CDP-diacylglycerol synthetase (n-C16:0) | CTP + H+ + 1,2-dihexadecanoyl-sn-glycerol 3-phosphate => CDP-1,2-dihexadecanoylglycerol + Diphosphate | cytosol | 2.7.7.41 | NODE_3_length_522466_cov_129_572600_368 | -
CDPPT160 | CDP-1,2-dihexadecanoylglycerol + Myo-Inositol => CMP + H+ + Phosphatidyl 1D myo inositol | cytosol | - | - | -
Phosphatidylglycerol synthase (n-C16:0) | CDP-1,2-dihexadecanoylglycerol + Glycerol 3-phosphate => CMP + H+ + Phosphatidylglycerophosphate (dihexadecanoyl, n-C16:0) | cytosol | 2.7.8.5 | - | -
Diacylglycerol kinase (n-C18:0) | 1,2-Diacyl-sn-glycerol (dioctadecanoyl, n-C18:0) + ATP => ADP + H+ + 1,2-dioctadecanoyl-sn-glycerol 3-phosphate | cytosol | - | NODE_2_length_1020987_cov_112_926153_945 or NODE_6_length_206588_cov_133_934832_35 | -
CDP-diacylglycerol synthetase (n-C18:0) | CTP + H+ + 1,2-dioctadecanoyl-sn-glycerol 3-phosphate => CDP-1,2-dioctadecanoylglycerol + Diphosphate | cytosol | 2.7.7.41 | NODE_3_length_522466_cov_129_572600_368 | -
Phosphatidylglycerol synthase (n-C18:0) | CDP-1,2-dioctadecanoylglycerol + Glycerol 3-phosphate => CMP + H+ + Phosphatidylglycerophosphate (dioctadecanoyl, n-C18:0) | cytosol | 2.7.8.5 | - | -
Diacylglycerol kinase (n-C18:1) | 1,2-Diacyl-sn-glycerol (dioctadec-11-enoyl, n-C18:1) + ATP => ADP + H+ + 1,2-dioctadec-11-enoyl-sn-glycerol 3-phosphate | cytosol | - | NODE_2_length_1020987_cov_112_926153_945 or NODE_6_length_206588_cov_133_934832_35 | -
CDP-diacylglycerol synthetase (n-C18:1) | CTP + H+ + 1,2-dioctadec-11-enoyl-sn-glycerol 3-phosphate => CDP-1,2-dioctadec-11-enoylglycerol + Diphosphate | cytosol | 2.7.7.41 | NODE_3_length_522466_cov_129_572600_368 | -
Phosphatidylglycerol synthase (n-C18:1) | CDP-1,2-dioctadec-11-enoylglycerol + Glycerol 3-phosphate => CMP + H+ + Phosphatidylglycerophosphate (dioctadec-11-enoyl, n-C18:1) | cytosol | 2.7.8.5 | - | -
Glycerophosphodiester phosphodiesterase (Glycerophosphocholine) | Sn-Glycero-3-phosphocholine + H2O => Choline + Glycerol 3-phosphate + H+ | cytosol | 3.1.4.2, 3.1.4.46 | NODE_1_length_2128098_cov_95_834538_1625 | -
Glycerol-3-phosphate acyltransferase (C12:0) | Dodecanoyl-ACP (n-C12:0ACP) + Glycerol 3-phosphate => 1-dodecanoyl-sn-glycerol 3-phosphate + Acyl carrier protein | cytosol | 2.3.1.15 | NODE_2_length_1020987_cov_112_926153_476 or NODE_2_length_1020987_cov_112_926153_479 | -
Glycerol-3-phosphate acyltransferase (C14:1) | Glycerol 3-phosphate + Cis-tetradec-7-enoyl-[acyl-carrier protein] (n-C14:1) => 1-tetradec-7-enoyl-sn-glycerol 3-phosphate + Acyl carrier protein | cytosol | 2.3.1.15 | NODE_2_length_1020987_cov_112_926153_476 | -
Glycerol-3-phosphate acyltransferase (C16:1) | Glycerol 3-phosphate + Cis-hexadec-9-enoyl-[acyl-carrier protein] (n-C16:1) => 1-hexadec-9-enoyl-sn-glycerol 3-phosphate + Acyl carrier protein | cytosol | 2.3.1.15 | NODE_2_length_1020987_cov_112_926153_476 or NODE_2_length_1020987_cov_112_926153_479 | -
Glycerol 3 phosphate dehydrogenase  NAD | Dihydroxyacetone phosphate + H+ + Nicotinamide adenine dinucleotide - reduced <=> Glycerol 3-phosphate + Nicotinamide adenine dinucleotide | cytosol | 1.1.1.8, 1.1.1.94 | NODE_1_length_2128098_cov_95_834538_558 or NODE_9_length_161662_cov_121_311879_20 | -
Glycerol 3 phosphate dehydrogenase  menaquinone 7 | Glycerol 3-phosphate + Menaquinone 7 => Dihydroxyacetone phosphate + Menaquinol 7 | cytosol | - | NODE_1_length_2128098_cov_95_834538_110 | -
Glycerophosphodiester phosphodiesterase (Glycerophosphoethanolamine) | Sn-Glycero-3-phosphoethanolamine + H2O => Ethanolamine + Glycerol 3-phosphate + H+ | cytosol | 3.1.4.2, 3.1.4.46 | NODE_1_length_2128098_cov_95_834538_1625 | -
Lysophospholipase L2 (2-acylglycerophosphotidate, n-C12:0) | 2-dodecanoyl-sn-glycerol 3-phosphate + H2O => Dodecanoate (n-C12:0) + Glycerol 3-phosphate + 2 H+ | cytosol | 3.1.1.5 | - | -
2-acyl-glycerophospho-ethanolamine acyltransferase (n-C12:0) | 2-Acyl-sn-glycero-3-phosphoethanolamine (n-C12:0) + ATP + Dodecanoate (n-C12:0) => AMP + Phosphatidylethanolamine (didodecanoyl, n-C12:0) + Diphosphate | cytosol | - | NODE_7_length_171941_cov_135_889895_34 | -
2-acyl-glycerophospho-glycerol acyltransferase (n-C12:0) | 2-Acyl-sn-glycero-3-phosphoglycerol (n-C12:0) + ATP + Dodecanoate (n-C12:0) => AMP + Phosphatidylglycerol (didodecanoyl, n-C12:0) + Diphosphate | cytosol | - | NODE_7_length_171941_cov_135_889895_34 | -
Lysophospholipase L2 (2-acylglycerophosphotidate, n-C14:1) | 2-tetradec-7-enoyl-sn-glycerol 3-phosphate + H2O => Glycerol 3-phosphate + 2 H+ + Tetradecenoate (n-C14:1) | cytosol | 3.1.1.5 | - | -
2-acyl-glycerophospho-ethanolamine acyltransferase (n-C14:1) | 2-Acyl-sn-glycero-3-phosphoethanolamine (n-C14:1) + ATP + Tetradecenoate (n-C14:1) => AMP + Phosphatidylethanolamine (ditetradec-7-enoyl, n-C14:1) + Diphosphate | cytosol | - | NODE_7_length_171941_cov_135_889895_34 | -
2-acyl-glycerophospho-glycerol acyltransferase (n-C14:1) | 2-Acyl-sn-glycero-3-phosphoglycerol (n-C14:1) + ATP + Tetradecenoate (n-C14:1) => AMP + Phosphatidylglycerol (ditetradec-7-enoyl, n-C14:1) + Diphosphate | cytosol | - | NODE_7_length_171941_cov_135_889895_34 | -
Lysophospholipase L2 (2-acylglycerophosphotidate, n-C16:1) | 2-hexadec-9-enoyl-sn-glycerol 3-phosphate + H2O => Glycerol 3-phosphate + 2 H+ + Hexadecenoate (n-C16:1) | cytosol | - | - | -
2-acyl-glycerophospho-ethanolamine acyltransferase (n-C16:1) | 2-Acyl-sn-glycero-3-phosphoethanolamine (n-C16:1) + ATP + Hexadecenoate (n-C16:1) => AMP + Phosphatidylethanolamine (dihexadec-9enoyl, n-C16:1) + Diphosphate | cytosol | - | NODE_7_length_171941_cov_135_889895_34 | -
2-acyl-glycerophospho-glycerol acyltransferase (n-C16:1) | 2-Acyl-sn-glycero-3-phosphoglycerol (n-C16:1) + ATP + Hexadecenoate (n-C16:1) => AMP + Phosphatidylglycerol (dihexadec-9-enoyl, n-C16:1) + Diphosphate | cytosol | - | NODE_7_length_171941_cov_135_889895_34 | -
Lysophospholipase L2 (2-acylglycerophosphoglycerol, n-C12:0) | 2-Acyl-sn-glycero-3-phosphoglycerol (n-C12:0) + H2O => Dodecanoate (n-C12:0) + Glycerophosphoglycerol + H+ | cytosol | - | - | -
Glycerophosphodiester phosphodiesterase (Glycerophosphoglycerol) | Glycerophosphoglycerol + H2O => Glycerol 3-phosphate + Glycerol + H+ | cytosol | 3.1.4.46 | NODE_1_length_2128098_cov_95_834538_1625 | -
Lysophospholipase L2 (2-acylglycerophosphoglycerol, n-C14:1) | 2-Acyl-sn-glycero-3-phosphoglycerol (n-C14:1) + H2O => Glycerophosphoglycerol + H+ + Tetradecenoate (n-C14:1) | cytosol | - | - | -
Lysophospholipase L2 (2-acylglycerophosphoglycerol, n-C16:1) | 2-Acyl-sn-glycero-3-phosphoglycerol (n-C16:1) + H2O => Glycerophosphoglycerol + H+ + Hexadecenoate (n-C16:1) | cytosol | - | - | -
Phosphatidate phosphatase (periplasmic, n-C16:0) | H2O + 1,2-dihexadecanoyl-sn-glycerol 3-phosphate => 1,2-Diacyl-sn-glycerol (dihexadecanoyl, n-C16:0) + Phosphate | periplasm | 3.1.3.4 | - | -
Phosphatidylglycerol phosphate phosphatase (periplasm, n-C14:0) | H2O + Phosphatidylglycerophosphate (didodecanoyl, n-C12:0) => Phosphatidylglycerol (didodecanoyl, n-C12:0) + Phosphate | periplasm | 3.1.3.27 | - | -
Phospholipase A1 (phosphatidylglycerol, n-C12:0) (periplasm) | H2O + Phosphatidylglycerol (didodecanoyl, n-C12:0) => 2-Acyl-sn-glycero-3-phosphoglycerol (n-C12:0) + Dodecanoate (n-C12:0) + H+ | periplasm | - | - | -
Phosphatidylglycerol phosphate phosphatase (periplasm, n-C14:0) | H2O + Phosphatidylglycerophosphate (ditetradecanoyl, n-C14:0) => Phosphatidylglycerol (ditetradecanoyl, n-C14:0) + Phosphate | periplasm | - | - | -
Cardiolipin synthase (periplasmic, n-C14:0) | 2 Phosphatidylglycerol (ditetradecanoyl, n-C14:0) <=> Cardiolipin (tetratetradecanoyl, n-C14:0) + Glycerol | periplasm | - | - | -
Cardiolipin hydrolase (periplasm, n-C14:0) | Cardiolipin (tetratetradecanoyl, n-C14:0) + H2O => H+ + 1,2-ditetradecanoyl-sn-glycerol 3-phosphate + Phosphatidylglycerol (ditetradecanoyl, n-C14:0) | periplasm | - | - | -
Phosphatidate phosphatase (periplasmic, n-C14:0) | H2O + 1,2-ditetradecanoyl-sn-glycerol 3-phosphate => 1,2-Diacyl-sn-glycerol (ditetradecanoyl, n-C14:0) + Phosphate | periplasm | - | - | -
Phospholipase A1 (phosphatidylglycerol, n-C14:0) (periplasm) | H2O + Phosphatidylglycerol (ditetradecanoyl, n-C14:0) => 2-Acyl-sn-glycero-3-phosphoglycerol (n-C14:0) + H+ + Tetradecanoate (n-C14:0) | periplasm | - | - | -
Cardiolipin synthase (periplasmic, n-C18:0) | 2 Phosphatidylglycerol (dioctadecanoyl, n-C18:0) <=> Cardiolipin (tetraoctadecanoyl, n-C18:0) + Glycerol | periplasm | - | - | -
Cardiolipin hydrolase (periplasm, n-C18:0) | Cardiolipin (tetraoctadecanoyl, n-C18:0) + H2O => H+ + 1,2-dioctadecanoyl-sn-glycerol 3-phosphate + Phosphatidylglycerol (dioctadecanoyl, n-C18:0) | periplasm | - | - | -
Phosphatidate phosphatase (periplasmic, n-C18:0) | H2O + 1,2-dioctadecanoyl-sn-glycerol 3-phosphate => 1,2-Diacyl-sn-glycerol (dioctadecanoyl, n-C18:0) + Phosphate | periplasm | - | - | -
Phospholipase A1 (phosphatidylglycerol, n-C18:0) (periplasm) | H2O + Phosphatidylglycerol (dioctadecanoyl, n-C18:0) => 2-Acyl-sn-glycero-3-phosphoglycerol (n-C18:0) + H+ + Octadecanoate (n-C18:0) | periplasm | - | - | -
Cardiolipin synthase (periplasmic, n-C18:1) | 2 Phosphatidylglycerol (dioctadec-11-enoyl, n-C18:1) <=> Cardiolipin (tetraoctadec-11-enoyl, n-C18:1) + Glycerol | periplasm | - | - | -
Cardiolipin hydrolase (periplasm, n-C18:1) | Cardiolipin (tetraoctadec-11-enoyl, n-C18:1) + H2O => H+ + 1,2-dioctadec-11-enoyl-sn-glycerol 3-phosphate + Phosphatidylglycerol (dioctadec-11-enoyl, n-C18:1) | periplasm | - | - | -
Phosphatidate phosphatase (periplasmic, n-C18:1) | H2O + 1,2-dioctadec-11-enoyl-sn-glycerol 3-phosphate => 1,2-Diacyl-sn-glycerol (dioctadec-11-enoyl, n-C18:1) + Phosphate | periplasm | - | - | -
Phospholipase A1 (phosphatidylglycerol, n-C18:1) (periplasm) | H2O + Phosphatidylglycerol (dioctadec-11-enoyl, n-C18:1) => 2-Acyl-sn-glycero-3-phosphoglycerol (n-C18:1) + H+ + Octadecenoate (n-C18:1) | periplasm | - | - | -
Phosphatidylglycerol phosphate phosphatase (periplasm, n-C14:1) | H2O + Phosphatidylglycerophosphate (ditetradec-7-enoyl, n-C14:1) => Phosphatidylglycerol (ditetradec-7-enoyl, n-C14:1) + Phosphate | periplasm | - | - | -
Phospholipase A1 (phosphatidylglycerol, n-C14:1) (periplasm) | H2O + Phosphatidylglycerol (ditetradec-7-enoyl, n-C14:1) => 2-Acyl-sn-glycero-3-phosphoglycerol (n-C14:1) + H+ + Tetradecenoate (n-C14:1) | periplasm | - | - | -
Phosphatidylglycerol phosphate phosphatase (periplasm, n-C16:0) | H2O + Phosphatidylglycerophosphate (dihexadecanoyl, n-C16:0) => Phosphatidylglycerol (dihexadecanoyl, n-C16:0) + Phosphate | periplasm | 3.1.3.27 | - | -
Phospholipase A1 (phosphatidylglycerol, n-C16:0) (periplasm) | H2O + Phosphatidylglycerol (dihexadecanoyl, n-C16:0) => 2-Acyl-sn-glycero-3-phosphoglycerol (n-C16:0) + H+ + Hexadecanoate (n-C16:0) | periplasm | - | - | -
Phosphatidylglycerol phosphate phosphatase (periplasm, n-C16:1) | H2O + Phosphatidylglycerophosphate (dihexadec-9-enoyl, n-C16:1) => Phosphatidylglycerol (dihexadec-9-enoyl, n-C16:1) + Phosphate | periplasm | 3.1.3.27 | - | -
Phospholipase A1 (phosphatidylglycerol, n-C16:1) (periplasm) | H2O + Phosphatidylglycerol (dihexadec-9-enoyl, n-C16:1) => 2-Acyl-sn-glycero-3-phosphoglycerol (n-C16:1) + H+ + Hexadecenoate (n-C16:1) | periplasm | - | - | -
Phosphatidylglycerol phosphate phosphatase (periplasm, n-C18:0) | H2O + Phosphatidylglycerophosphate (dioctadecanoyl, n-C18:0) => Phosphatidylglycerol (dioctadecanoyl, n-C18:0) + Phosphate | periplasm | 3.1.3.27 | - | -
Phosphatidylglycerol phosphate phosphatase (periplasm, n-C18:1) | H2O + Phosphatidylglycerophosphate (dioctadec-11-enoyl, n-C18:1) => Phosphatidylglycerol (dioctadec-11-enoyl, n-C18:1) + Phosphate | periplasm | 3.1.3.27 | - | -
Phospholipase A1 (phosphatidate, n-C12:0) (periplasm) | H2O + 1,2-didodecanoyl-sn-glycerol 3-phosphate => 2-dodecanoyl-sn-glycerol 3-phosphate + Dodecanoate (n-C12:0) | periplasm | 3.1.1.32 | - | -
Phospholipase A1 (phosphatidate, n-C14:1) (periplasm) | H2O + 1,2-ditetradec-7-enoyl-sn-glycerol 3-phosphate => 2-tetradec-7-enoyl-sn-glycerol 3-phosphate + Tetradecenoate (n-C14:1) | periplasm | 3.1.1.32 | - | -
Phospholipase A1 (phosphatidate, n-C16:1) (periplasm) | H2O + 1,2-dihexadec-9-enoyl-sn-glycerol 3-phosphate => 2-hexadec-9-enoyl-sn-glycerol 3-phosphate + Hexadecenoate (n-C16:1) | periplasm | - | - | -
Phospholipase A1 (phosphatidylethanolamine, n-C12:0) (periplasm) | H2O + Phosphatidylethanolamine (didodecanoyl, n-C12:0) => 2-Acyl-sn-glycero-3-phosphoethanolamine (n-C12:0) + Dodecanoate (n-C12:0) + H+ | periplasm | - | - | -
Phospholipase A1 (phosphatidylethanolamine, n-C14:0) (periplasm) | H2O + Phosphatidylethanolamine (ditetradecanoyl, n-C14:0) => 2-Acyl-sn-glycero-3-phosphoethanolamine (n-C14:0) + H+ + Tetradecanoate (n-C14:0) | periplasm | - | - | -
Phospholipase A1 (phosphatidylethanolamine, n-C14:1) (periplasm) | H2O + Phosphatidylethanolamine (ditetradec-7-enoyl, n-C14:1) => 2-Acyl-sn-glycero-3-phosphoethanolamine (n-C14:1) + H+ + Tetradecenoate (n-C14:1) | periplasm | - | - | -
Phospholipase A1 (phosphatidylethanolamine, n-C16:0) (periplasm) | H2O + Phosphatidylethanolamine (dihexadecanoyl, n-C16:0) => 2-Acyl-sn-glycero-3-phosphoethanolamine (n-C16:0) + H+ + Hexadecanoate (n-C16:0) | periplasm | 3.1.1.32 | - | -
Phospholipase A1 (phosphatidylethanolamine, n-C16:1) (periplasm) | H2O + Phosphatidylethanolamine (dihexadec-9enoyl, n-C16:1) => 2-Acyl-sn-glycero-3-phosphoethanolamine (n-C16:1) + H+ + Hexadecenoate (n-C16:1) | periplasm | - | - | -
Phospholipase A1 (phosphatidylethanolamine, n-C18:0) (periplasm) | H2O + Phosphatidylethanolamine (dioctadecanoyl, n-C18:0) => 2-Acyl-sn-glycero-3-phosphoethanolamine (n-C18:0) + H+ + Octadecanoate (n-C18:0) | periplasm | 3.1.1.32 | - | -
Phospholipase A1 (phosphatidylethanolamine, n-C18:1) (periplasm) | H2O + Phosphatidylethanolamine (dioctadec-11-enoyl, n-C18:1) => 2-Acyl-sn-glycero-3-phosphoethanolamine (n-C18:1) + H+ + Octadecenoate (n-C18:1) | periplasm | - | - | -

Subsystem: Glycerophospholipid metabolism